One subsystem of Path2Models BMID000000142578, a genome-scale metabolic model of Desulfovibrio vulgaris (strain RCH1): 10 reactions and 9 genes.
The model assigns no subsystems; reactions are grouped by the KEGG pathway of their KEGG reaction, so a group may be only a fragment of its pathway. Arrows are two-way because the pipeline did not curate directions.

reaction | equation | compartment | EC | gene rule | PMID
L-cysteine:[ThiI] sulfurtransferase | L-cysteine zwitterion + [Enzyme]-cysteine <=> L-alanine zwitterion + [Enzyme]-S-sulfanylcysteine | intracellular | 2.8.1.7 | Deval_0610 | -
ATP:4-methyl-5-(2-hydroxyethyl)-thiazole 2-phosphotransferase | H(+) + ADP + 4-methyl-5-(2-phosphonatooxyethyl)thiazole(2-) <=> ATP + 5-(2-hydroxyethyl)-4-methylthiazole | intracellular | 2.7.1.50 | Deval_2188 | -
ATP:4-amino-2-methyl-5-phosphomethylpyrimidine phosphotransferase | 2-Methyl-4-amino-5-hydroxymethylpyrimidine diphosphate + ADP <=> ATP + 4-amino-2-methyl-5-phosphonatomethylpyrimidine(2-) | intracellular | 2.7.4.7 | Deval_0860 | -
ATP:4-amino-5-hydroxymethyl-2-methylpyrimidine 5-phosphotransferase | H(+) + ADP + 4-amino-2-methyl-5-phosphonatomethylpyrimidine(2-) <=> ATP + 4-amino-5-hydroxymethyl-2-methylpyrimidine | intracellular | 2.7.1.49 | Deval_0860 | -
R03472 | 4-amino-5-hydroxymethyl-2-methylpyrimidine <=> 5-amino-1-(5-phosphonato-D-ribosyl)imidazol-3-ium | intracellular | - | Deval_1874 | -
2-methyl-4-amino-5-hydroxymethylpyrimidine-diphosphate:4-methyl-5-(2-phosphoethyl)-thiazole 2-methyl-4-aminopyridine-5-methenyltransferase | H(+) + 2-Methyl-4-amino-5-hydroxymethylpyrimidine diphosphate + 4-methyl-5-(2-phosphonatooxyethyl)thiazole(2-) <=> diphosphate(3-) + thiamine(1+) monophosphate(2-) | intracellular | 2.5.1.3 | Deval_1943 or Deval_2187 | -
ATP:[ThiS] adenylyltransferase | diphosphate(3-) + C15813 <=> C15810 + ATP | intracellular | 2.7.7.73 | Deval_1944 | -
ATP:thiamin-phosphate phosphotransferase | ATP + thiamine(1+) monophosphate(2-) <=> ADP + Thiamine diphosphate | intracellular | 2.7.4.16 | Deval_0181 | -
Thiamin diphosphate phosphohydrolase | H2O + Thiamine diphosphate <=> H(+) + thiamine(1+) monophosphate(2-) + phosphate | intracellular | 3.6.1.15 | Deval_0181 | -
1-Deoxy-D-xylulose-5-phosphate pyruvate-lyase (carboxylating) | H(+) + pyruvate + D-glyceraldehyde 3-phosphate <=> CO(2) + 1-deoxy-D-xylulose 5-phosphate(2-) | intracellular | 2.2.1.7 | Deval_1245 | -

Subsystem: Thiamine metabolism